Inositol phosphate metabolism in Succinatimonas hippei YIT 12066
Subsystem of AGORA 1.03 Succinatimonas hippei YIT 12066, a genome-scale metabolic model of Succinatimonas hippei YIT 12066. It holds 5 reactions and 2 genes.

reaction | equation | compartment | EC | gene rule | PMID
5-deoxy-glucuronate isomerase (EC 5.3.1.-) | 5-Deoxy glucuronic acid <=> 2-deoxy-5-keto-D-gluconic acid | cytosol | - | 762983.3.peg.1784 | -
2-Deoxy-5-Keto-D-gluconate kinase | ATP + 2-deoxy-5-keto-D-gluconic acid => ADP + 6-phosphonato-5-dehydro-2-deoxy-D-gluconate(3-) + H+ | cytosol | 2.7.1.92 | 762983.3.peg.1784 | -
Myo-Inositol 1-Phosphatase | H2O + 1D-myo-inositol 1-phosphate(2-) => myo-inositol + phosphate | cytosol | 3.1.3.25 | 762983.3.peg.1444 | -
Myo-Inositol 3-Phosphatase | H2O + 1D-myo-inositol 3-phosphate(2-) => myo-inositol + phosphate | cytosol | 3.1.3.25 | 762983.3.peg.1444 | -
Myo-Inositol 4-Phosphatase | H2O + 1D-myo-inositol 4-phosphate(2-) => myo-inositol + phosphate | cytosol | 3.1.3.25 | 762983.3.peg.1444 | -

Genes: 762983.3.peg.1784, 762983.3.peg.1444